618.3 (emmamglass/ProbioticsAndWomensHealth): Pyruvate metabolism
Organism: Serratia odorifera
19 reactions and 34 genes.
The model file names no subsystems; reactions are grouped by the subsystem or pathway that their identifiers have in BiGG, VMH, KEGG or MetaCyc, so a group may be only a fragment of its pathway.
Identifiers like sof:NCTC11214_04464 are KEGG genes, often of other species, which seem to stand in for this genome's matching genes.

1. D-Lactaldehyde Dehydrogenase (rxn33207_c), EC 1.1.1.21, 1.1.1.78, 1.1.1.79
   D-Lactaldehyde + NAD ⇌ 2-Oxopropanal + NADH + H+  (cytosol)
   Genes: sof:NCTC11214_04464 or sof:NCTC11214_04059

2. (R)-S-Lactoylglutathione methylglyoxal-lyase (isomerizing) (rxn38132_c), EC 4.4.1.5
   (R)-S-Lactoylglutathione ⇌ GSH + 2-Oxopropanal  (cytosol)
   Genes: esi:Exig_2163 or bme:BMEI0164 or bpu:BPUM_0376 or sfw:WN53_20195 or gym:GYMC10_0573

3. Glyoxalase Ii (rxn33079_c), EC 3.1.2.6
   H2O + (R)-S-Lactoylglutathione ⇌ GSH + H+ + D-Lactate  (cytosol)
   Genes: roc:HF520_14930 or sof:NCTC11214_00591 or amah:DLM_0435 or slq:M495_08160 or thc:TCCBUS3UF1_15590

4. D-Lactate Dehydrogenase (rxn34235_c), EC 1.1.1.28
   D-Lactate + NAD ⇌ Pyruvate + NADH + H+  (cytosol)
   Genes: smaf:D781_1279 or sof:NCTC11214_04294

5. NTP:pyruvate O2-phosphotransferase (rxn01667_c), EC 2.7.1.40
   NTP + Pyruvate ⇌ NDP + Phosphoenolpyruvate + H+  (cytosol)
   Genes: slq:M495_10850 or srl:SOD_c26110

6. Phosphoenolpyruvate Carboxylase (rxn32421_c), EC 4.1.1.31
   H2O + CO2 + Phosphoenolpyruvate ⇌ Phosphate + Oxaloacetate + H+  (cytosol)
   Genes: sof:NCTC11214_01518

7. (S)-Malate:(acceptor) oxidoreductase (rxn00935_c), EC 1.1.5.4
   FAD + L-Malate ⇌ Oxaloacetate + FADH2  (cytosol)
   Genes: sof:NCTC11214_05398

8. Pyruvate:Ubiquinone Oxidoreductase (rxn02253_c), EC 1.2.5.1
   Ferricytochrome b1 + H2O + Pyruvate ⇌ Ferrocytochrome b1 + CO2 + Acetate + 2 H+  (cytosol)
   Genes: srz:AXX16_3517 or smar:SM39_1128

9. ATP:acetate adenylyltransferase (rxn32413_c), EC 6.2.1.1
   ATP + Acetate → Acetyl adenylate + PPi  (cytosol)
   Genes: srr:SerAS9_0259 or srl:SOD_c02630

10. Acetyl Adenylate:Coa Acetyltransferase (rxn33484_c), EC 6.2.1.1
   CoA + Acetyl adenylate ⇌ AMP + Acetyl-CoA + H+  (cytosol)
   Genes: srr:SerAS9_0259 or srl:SOD_c02630

11. Malate Synthase (rxn34244_c), EC 2.3.3.9, 4.1.3.2
   H2O + Acetyl-CoA + Glyoxalate → CoA + H+ + L-Malate  (cytosol)
   Genes: sfg:AV650_00955

12. 'malic' enzyme (rxn37872_c), EC 1.1.1.38, 1.1.1.39
   NAD + L-Malate ⇌ NADH + CO2 + Pyruvate  (cytosol)
   Genes: sof:NCTC11214_05364

13. Aldehyde Dehydrogenase (rxn38862_c), EC 1.2.1.22, 1.2.1.23, 1.2.1.3
   H2O + NAD + 2-Oxopropanal ⇌ NADH + Pyruvate + 2 H+  (cytosol)
   Genes: sof:NCTC11214_04371

14. Pyruvate Formate Lyase (rxn34258_c), EC 2.3.1.54
   CoA + Pyruvate ⇌ Acetyl-CoA + Formate  (cytosol)
   Genes: sof:NCTC11214_05181 or bhud:A6A11_07110 or sof:NCTC11214_02033 or sof:NCTC11214_03621

15. ATP:pyruvate, water phosphotransferase (rxn33266_c), EC 2.7.9.2
   H2O + ATP + Pyruvate → Phosphate + AMP + Phosphoenolpyruvate + 3 H+  (cytosol)
   Genes: sof:NCTC11214_04659 or psts:E05_12450

16. L-Lactate Dehydrogenase (Ferricytochrome) (rxn35452_c), EC 1.1.2.3
   2 Cytochrome c3+ + L-Lactate ⇌ Pyruvate + 2 H+ + 2 Cytochrome c2+  (cytosol)
   Genes: sof:NCTC11214_02763

17. Malate Dehydrogenase (Oxaloacetate Decarboxylating) (Nadp+) (rxn27983_c), EC 1.1.1.40
   NADP + L-Malate ⇌ NADPH + CO2 + Pyruvate  (cytosol)
   Genes: sof:NCTC11214_03190

18. Acylphosphatase (rxn34196_c), EC 3.6.1.7
   Acetylphosphate + H2O → Phosphate + Acetate + H+  (cytosol)
   Genes: sof:NCTC11214_05056

19. (S)-lactaldehyde:NAD+ oxidoreductase (rxn30087_c), EC 1.2.1.-, 1.2.1.21, 1.2.1.22
   H2O + NAD + L-Lactaldehyde ⇌ L-Lactate + NADH + 2 H+  (cytosol)
   Genes: sof:NCTC11214_04371

Genes: sof:NCTC11214_04464, sof:NCTC11214_04059, smaf:D781_1279, sof:NCTC11214_04294, slq:M495_10850, srl:SOD_c26110, esi:Exig_2163, bme:BMEI0164, bpu:BPUM_0376, sfw:WN53_20195, gym:GYMC10_0573, srr:SerAS9_0259, srl:SOD_c02630, srz:AXX16_3517, smar:SM39_1128, sof:NCTC11214_05398, sfg:AV650_00955, roc:HF520_14930, sof:NCTC11214_00591, amah:DLM_0435, slq:M495_08160, thc:TCCBUS3UF1_15590, sof:NCTC11214_05056, sof:NCTC11214_04371, sof:NCTC11214_05181, bhud:A6A11_07110, sof:NCTC11214_02033, sof:NCTC11214_03621, sof:NCTC11214_04659, psts:E05_12450, sof:NCTC11214_05364, sof:NCTC11214_01518, sof:NCTC11214_02763, sof:NCTC11214_03190